One subsystem of AGORA2 Staphylococcus sp HGB0015, a genome-scale metabolic model of Staphylococcus sp HGB0015, version 2.01: 21 reactions and 10 genes.

1. Carbamoyl-Phosphate Synthase (Glutamine-Hydrolysing), EC 6.3.5.5
   2 ATP + L-glutamine + H2O + Bicarbonate → 2 ADP + Carbamoyl phosphate + L-glutamate + 2 H+ + phosphate  (cytosol)
   Genes: HMPREF1208_RS02890 and HMPREF1208_RS02885

2. aspartate carbamoyltransferase, EC 2.1.3.2
   L-aspartate + Carbamoyl phosphate → N-Carbamoyl-L-aspartate + H+ + phosphate  (cytosol)
   Genes: HMPREF1208_RS02875

3. Dihydroorotase, EC 3.5.2.3
   (S)-dihydroorotate + H2O ⇌ N-Carbamoyl-L-aspartate + H+  (cytosol)
   Genes: HMPREF1208_RS02880

4. CTP Synthase (Glutamine), EC 6.3.4.2
   ATP + L-glutamine + H2O + UTP → ADP + CTP + L-glutamate + 2 H+ + phosphate  (cytosol)
   Genes: HMPREF1208_RS10890

5. dihydoorotic acid dehydrogenase NAD
   (S)-dihydroorotate + NAD+ ⇌ H+ + NADH + Orotate  (cytosol)
   Genes: HMPREF1208_RS02895 or HMPREF1208_RS02900

6. Orotidine-5-phosphate pyrophosphate phosphoribosyltransferase, EC 2.4.2.10
   Orotate + 5-Phospho-alpha-D-ribose 1-diphosphate → Orotidine 5-phosphate + Diphosphate  (cytosol)
   Genes: HMPREF1208_RS02910

7. Orotidine-5-Phosphate Decarboxylase, EC 4.1.1.23
   H+ + Orotidine 5-phosphate → CO2 + UMP  (cytosol)
   Genes: HMPREF1208_RS02905

8. Uridine Kinase (ATP:Uridine), EC 2.7.1.213, 2.7.1.48
   ATP + Uridine → ADP + H+ + UMP  (cytosol)
   Genes: HMPREF1208_RS04860

9. cytidine kinase (dCTP:Cytidine), EC 2.7.1.48
   Cytidine + dCTP → CMP + dCDP + H+  (cytosol)
   Genes: HMPREF1208_RS04860

10. cytidine kinase (dUTP:Cytidine), EC 2.7.1.48
   Cytidine + dUTP → CMP + dUDP + H+  (cytosol)
   Genes: HMPREF1208_RS04860

11. cytidine kinase (dATP:Cytidine), EC 2.7.1.48
   Cytidine + dATP → CMP + dADP + H+  (cytosol)
   Genes: HMPREF1208_RS04860

12. cytidine kinase (dGTP:Cytidine), EC 2.7.1.48
   Cytidine + dGTP → CMP + dGDP + H+  (cytosol)
   Genes: HMPREF1208_RS04860

13. cytidine kinase (dTTP:Cytidine), EC 2.7.1.48
   Cytidine + dTTP → CMP + dTDP + H+  (cytosol)
   Genes: HMPREF1208_RS04860

14. uridine kinase (GTP:Uridine), EC 2.7.1.48
   GTP + Uridine → GDP + H+ + UMP  (cytosol)
   Genes: HMPREF1208_RS04860

15. uridine kinase (ITP:Uridine), EC 2.7.1.48
   ITP(3-) + Uridine → H+ + IDP(3-) + UMP  (cytosol)
   Genes: HMPREF1208_RS04860

16. uridine kinase (UTP:Uridine), EC 2.7.1.48
   Uridine + UTP → H+ + UDP + UMP  (cytosol)
   Genes: HMPREF1208_RS04860

17. uridine kinase (dCTP:Uridine), EC 2.7.1.48
   dCTP + Uridine → dCDP + H+ + UMP  (cytosol)
   Genes: HMPREF1208_RS04860

18. uridine kinase (dUTP:Uridine), EC 2.7.1.48
   dUTP + Uridine → dUDP + H+ + UMP  (cytosol)
   Genes: HMPREF1208_RS04860

19. uridine kinase (dATP:Uridine), EC 2.7.1.48
   dATP + Uridine → dADP + H+ + UMP  (cytosol)
   Genes: HMPREF1208_RS04860

20. uridine kinase (dGTP:Uridine), EC 2.7.1.48
   dGTP + Uridine → dGDP + H+ + UMP  (cytosol)
   Genes: HMPREF1208_RS04860

21. uridine kinase (dTTP:Uridine), EC 2.7.1.48
   dTTP + Uridine → dTDP + H+ + UMP  (cytosol)
   Genes: HMPREF1208_RS04860

Subsystem: Pyrimidine synthesis